Diacylglycerol O-acyltransferase (Diacylglycerol O-acyltransferase 1, DGAT1, UniProt O75907) (part 47 of 91)

Organism: Homo sapiens

Reactions catalysed:
DG(20:5(5Z,8Z,11Z,14Z,17Z)/22:5(7Z,10Z,13Z,16Z,19Z)/0:0) + Clupanodonoyl-CoA => TG(20:5(5Z,8Z,11Z,14Z,17Z)/22:5(7Z,10Z,13Z,16Z,19Z)/22:5(7Z,10Z,13Z,16Z,19Z)) + Coenzyme A
DG(20:5(5Z,8Z,11Z,14Z,17Z)/22:5(7Z,10Z,13Z,16Z,19Z)/0:0) + Docosahexaenoyl-CoA => TG(20:5(5Z,8Z,11Z,14Z,17Z)/22:5(7Z,10Z,13Z,16Z,19Z)/22:6(4Z,7Z,10Z,13Z,16Z,19Z)) + Coenzyme A
DG(20:5(5Z,8Z,11Z,14Z,17Z)/22:6(4Z,7Z,10Z,13Z,16Z,19Z)/0:0) + Eicosapentaenoyl-CoA => TG(20:5(5Z,8Z,11Z,14Z,17Z)/22:6(4Z,7Z,10Z,13Z,16Z,19Z)/20:5(5Z,8Z,11Z,14Z,17Z)) + Coenzyme A
DG(20:5(5Z,8Z,11Z,14Z,17Z)/22:6(4Z,7Z,10Z,13Z,16Z,19Z)/0:0) + Clupanodonoyl-CoA => TG(20:5(5Z,8Z,11Z,14Z,17Z)/22:6(4Z,7Z,10Z,13Z,16Z,19Z)/22:5(7Z,10Z,13Z,16Z,19Z)) + Coenzyme A
DG(20:5(5Z,8Z,11Z,14Z,17Z)/22:6(4Z,7Z,10Z,13Z,16Z,19Z)/0:0) + Docosahexaenoyl-CoA => TG(20:5(5Z,8Z,11Z,14Z,17Z)/22:6(4Z,7Z,10Z,13Z,16Z,19Z)/22:6(4Z,7Z,10Z,13Z,16Z,19Z)) + Coenzyme A
DG(22:5(7Z,10Z,13Z,16Z,19Z)/14:0/0:0) + Clupanodonoyl-CoA => TG(22:5(7Z,10Z,13Z,16Z,19Z)/14:0/22:5(7Z,10Z,13Z,16Z,19Z)) + Coenzyme A
DG(22:5(7Z,10Z,13Z,16Z,19Z)/14:0/0:0) + Docosahexaenoyl-CoA => TG(22:5(7Z,10Z,13Z,16Z,19Z)/14:0/22:6(4Z,7Z,10Z,13Z,16Z,19Z)) + Coenzyme A
DG(22:5(7Z,10Z,13Z,16Z,19Z)/15:0/0:0) + Clupanodonoyl-CoA => TG(22:5(7Z,10Z,13Z,16Z,19Z)/15:0/22:5(7Z,10Z,13Z,16Z,19Z)) + Coenzyme A
DG(22:5(7Z,10Z,13Z,16Z,19Z)/15:0/0:0) + Docosahexaenoyl-CoA => TG(22:5(7Z,10Z,13Z,16Z,19Z)/15:0/22:6(4Z,7Z,10Z,13Z,16Z,19Z)) + Coenzyme A
DG(22:5(7Z,10Z,13Z,16Z,19Z)/18:0/0:0) + Clupanodonoyl-CoA => TG(22:5(7Z,10Z,13Z,16Z,19Z)/18:0/22:5(7Z,10Z,13Z,16Z,19Z)) + Coenzyme A
DG(22:5(7Z,10Z,13Z,16Z,19Z)/18:0/0:0) + Docosahexaenoyl-CoA => TG(22:5(7Z,10Z,13Z,16Z,19Z)/18:0/22:6(4Z,7Z,10Z,13Z,16Z,19Z)) + Coenzyme A
DG(22:5(7Z,10Z,13Z,16Z,19Z)/20:0/0:0) + Clupanodonoyl-CoA => TG(22:5(7Z,10Z,13Z,16Z,19Z)/20:0/22:5(7Z,10Z,13Z,16Z,19Z)) + Coenzyme A
DG(22:5(7Z,10Z,13Z,16Z,19Z)/20:0/0:0) + Docosahexaenoyl-CoA => TG(22:5(7Z,10Z,13Z,16Z,19Z)/20:0/22:6(4Z,7Z,10Z,13Z,16Z,19Z)) + Coenzyme A
DG(22:5(7Z,10Z,13Z,16Z,19Z)/22:0/0:0) + Clupanodonoyl-CoA => TG(22:5(7Z,10Z,13Z,16Z,19Z)/22:0/22:5(7Z,10Z,13Z,16Z,19Z)) + Coenzyme A
DG(22:5(7Z,10Z,13Z,16Z,19Z)/22:0/0:0) + Docosahexaenoyl-CoA => TG(22:5(7Z,10Z,13Z,16Z,19Z)/22:0/22:6(4Z,7Z,10Z,13Z,16Z,19Z)) + Coenzyme A
DG(22:5(7Z,10Z,13Z,16Z,19Z)/24:0/0:0) + Clupanodonoyl-CoA => TG(22:5(7Z,10Z,13Z,16Z,19Z)/24:0/22:5(7Z,10Z,13Z,16Z,19Z)) + Coenzyme A
DG(22:5(7Z,10Z,13Z,16Z,19Z)/24:0/0:0) + Docosahexaenoyl-CoA => TG(22:5(7Z,10Z,13Z,16Z,19Z)/24:0/22:6(4Z,7Z,10Z,13Z,16Z,19Z)) + Coenzyme A
DG(22:5(7Z,10Z,13Z,16Z,19Z)/14:1(9Z)/0:0) + Clupanodonoyl-CoA => TG(22:5(7Z,10Z,13Z,16Z,19Z)/14:1(9Z)/22:5(7Z,10Z,13Z,16Z,19Z)) + Coenzyme A
DG(22:5(7Z,10Z,13Z,16Z,19Z)/14:1(9Z)/0:0) + Docosahexaenoyl-CoA => TG(22:5(7Z,10Z,13Z,16Z,19Z)/14:1(9Z)/22:6(4Z,7Z,10Z,13Z,16Z,19Z)) + Coenzyme A
DG(22:5(7Z,10Z,13Z,16Z,19Z)/16:1(9Z)/0:0) + Clupanodonoyl-CoA => TG(22:5(7Z,10Z,13Z,16Z,19Z)/16:1(9Z)/22:5(7Z,10Z,13Z,16Z,19Z)) + Coenzyme A
DG(22:5(7Z,10Z,13Z,16Z,19Z)/16:1(9Z)/0:0) + Docosahexaenoyl-CoA => TG(22:5(7Z,10Z,13Z,16Z,19Z)/16:1(9Z)/22:6(4Z,7Z,10Z,13Z,16Z,19Z)) + Coenzyme A
DG(22:5(7Z,10Z,13Z,16Z,19Z)/18:1(11Z)/0:0) + Clupanodonoyl-CoA => TG(22:5(7Z,10Z,13Z,16Z,19Z)/18:1(11Z)/22:5(7Z,10Z,13Z,16Z,19Z)) + Coenzyme A
DG(22:5(7Z,10Z,13Z,16Z,19Z)/18:1(11Z)/0:0) + Docosahexaenoyl-CoA => TG(22:5(7Z,10Z,13Z,16Z,19Z)/18:1(11Z)/22:6(4Z,7Z,10Z,13Z,16Z,19Z)) + Coenzyme A
DG(22:5(7Z,10Z,13Z,16Z,19Z)/20:1(11Z)/0:0) + Clupanodonoyl-CoA => TG(22:5(7Z,10Z,13Z,16Z,19Z)/20:1(11Z)/22:5(7Z,10Z,13Z,16Z,19Z)) + Coenzyme A
DG(22:5(7Z,10Z,13Z,16Z,19Z)/20:1(11Z)/0:0) + Docosahexaenoyl-CoA => TG(22:5(7Z,10Z,13Z,16Z,19Z)/20:1(11Z)/22:6(4Z,7Z,10Z,13Z,16Z,19Z)) + Coenzyme A
DG(22:5(7Z,10Z,13Z,16Z,19Z)/20:3(5Z,8Z,11Z)/0:0) + Clupanodonoyl-CoA => TG(22:5(7Z,10Z,13Z,16Z,19Z)/20:3(5Z,8Z,11Z)/22:5(7Z,10Z,13Z,16Z,19Z)) + Coenzyme A
DG(22:5(7Z,10Z,13Z,16Z,19Z)/20:3(5Z,8Z,11Z)/0:0) + Docosahexaenoyl-CoA => TG(22:5(7Z,10Z,13Z,16Z,19Z)/20:3(5Z,8Z,11Z)/22:6(4Z,7Z,10Z,13Z,16Z,19Z)) + Coenzyme A
DG(22:5(7Z,10Z,13Z,16Z,19Z)/22:1(13Z)/0:0) + Clupanodonoyl-CoA => TG(22:5(7Z,10Z,13Z,16Z,19Z)/22:1(13Z)/22:5(7Z,10Z,13Z,16Z,19Z)) + Coenzyme A
DG(22:5(7Z,10Z,13Z,16Z,19Z)/22:1(13Z)/0:0) + Docosahexaenoyl-CoA => TG(22:5(7Z,10Z,13Z,16Z,19Z)/22:1(13Z)/22:6(4Z,7Z,10Z,13Z,16Z,19Z)) + Coenzyme A
DG(22:5(7Z,10Z,13Z,16Z,19Z)/24:1(15Z)/0:0) + Clupanodonoyl-CoA => TG(22:5(7Z,10Z,13Z,16Z,19Z)/24:1(15Z)/22:5(7Z,10Z,13Z,16Z,19Z)) + Coenzyme A
DG(22:5(7Z,10Z,13Z,16Z,19Z)/24:1(15Z)/0:0) + Docosahexaenoyl-CoA => TG(22:5(7Z,10Z,13Z,16Z,19Z)/24:1(15Z)/22:6(4Z,7Z,10Z,13Z,16Z,19Z)) + Coenzyme A
DG(22:5(7Z,10Z,13Z,16Z,19Z)/18:3(6Z,9Z,12Z)/0:0) + Clupanodonoyl-CoA => TG(22:5(7Z,10Z,13Z,16Z,19Z)/18:3(6Z,9Z,12Z)/22:5(7Z,10Z,13Z,16Z,19Z)) + Coenzyme A
DG(22:5(7Z,10Z,13Z,16Z,19Z)/18:3(6Z,9Z,12Z)/0:0) + Docosahexaenoyl-CoA => TG(22:5(7Z,10Z,13Z,16Z,19Z)/18:3(6Z,9Z,12Z)/22:6(4Z,7Z,10Z,13Z,16Z,19Z)) + Coenzyme A
DG(22:5(7Z,10Z,13Z,16Z,19Z)/22:2(13Z,16Z)/0:0) + Clupanodonoyl-CoA => TG(22:5(7Z,10Z,13Z,16Z,19Z)/22:2(13Z,16Z)/22:5(7Z,10Z,13Z,16Z,19Z)) + Coenzyme A
DG(22:5(7Z,10Z,13Z,16Z,19Z)/22:2(13Z,16Z)/0:0) + Docosahexaenoyl-CoA => TG(22:5(7Z,10Z,13Z,16Z,19Z)/22:2(13Z,16Z)/22:6(4Z,7Z,10Z,13Z,16Z,19Z)) + Coenzyme A
DG(22:5(7Z,10Z,13Z,16Z,19Z)/22:4(7Z,10Z,13Z,16Z)/0:0) + Clupanodonoyl-CoA => TG(22:5(7Z,10Z,13Z,16Z,19Z)/22:4(7Z,10Z,13Z,16Z)/22:5(7Z,10Z,13Z,16Z,19Z)) + Coenzyme A
DG(22:5(7Z,10Z,13Z,16Z,19Z)/22:4(7Z,10Z,13Z,16Z)/0:0) + Docosahexaenoyl-CoA => TG(22:5(7Z,10Z,13Z,16Z,19Z)/22:4(7Z,10Z,13Z,16Z)/22:6(4Z,7Z,10Z,13Z,16Z,19Z)) + Coenzyme A
DG(22:5(7Z,10Z,13Z,16Z,19Z)/22:5(4Z,7Z,10Z,13Z,16Z)/0:0) + Clupanodonoyl-CoA => TG(22:5(7Z,10Z,13Z,16Z,19Z)/22:5(4Z,7Z,10Z,13Z,16Z)/22:5(7Z,10Z,13Z,16Z,19Z)) + Coenzyme A
DG(22:5(7Z,10Z,13Z,16Z,19Z)/22:5(4Z,7Z,10Z,13Z,16Z)/0:0) + Docosahexaenoyl-CoA => TG(22:5(7Z,10Z,13Z,16Z,19Z)/22:5(4Z,7Z,10Z,13Z,16Z)/22:6(4Z,7Z,10Z,13Z,16Z,19Z)) + Coenzyme A
DG(22:5(7Z,10Z,13Z,16Z,19Z)/18:4(6Z,9Z,12Z,15Z)/0:0) + Clupanodonoyl-CoA => TG(22:5(7Z,10Z,13Z,16Z,19Z)/18:4(6Z,9Z,12Z,15Z)/22:5(7Z,10Z,13Z,16Z,19Z)) + Coenzyme A
DG(22:5(7Z,10Z,13Z,16Z,19Z)/18:4(6Z,9Z,12Z,15Z)/0:0) + Docosahexaenoyl-CoA => TG(22:5(7Z,10Z,13Z,16Z,19Z)/18:4(6Z,9Z,12Z,15Z)/22:6(4Z,7Z,10Z,13Z,16Z,19Z)) + Coenzyme A
DG(22:5(7Z,10Z,13Z,16Z,19Z)/20:4(8Z,11Z,14Z,17Z)/0:0) + Clupanodonoyl-CoA => TG(22:5(7Z,10Z,13Z,16Z,19Z)/20:4(8Z,11Z,14Z,17Z)/22:5(7Z,10Z,13Z,16Z,19Z)) + Coenzyme A
DG(22:5(7Z,10Z,13Z,16Z,19Z)/20:4(8Z,11Z,14Z,17Z)/0:0) + Docosahexaenoyl-CoA => TG(22:5(7Z,10Z,13Z,16Z,19Z)/20:4(8Z,11Z,14Z,17Z)/22:6(4Z,7Z,10Z,13Z,16Z,19Z)) + Coenzyme A
DG(22:5(7Z,10Z,13Z,16Z,19Z)/22:5(7Z,10Z,13Z,16Z,19Z)/0:0) + Clupanodonoyl-CoA => TG(22:5(7Z,10Z,13Z,16Z,19Z)/22:5(7Z,10Z,13Z,16Z,19Z)/22:5(7Z,10Z,13Z,16Z,19Z)) + Coenzyme A
DG(22:5(7Z,10Z,13Z,16Z,19Z)/22:6(4Z,7Z,10Z,13Z,16Z,19Z)/0:0) + Clupanodonoyl-CoA => TG(22:5(7Z,10Z,13Z,16Z,19Z)/22:6(4Z,7Z,10Z,13Z,16Z,19Z)/22:5(7Z,10Z,13Z,16Z,19Z)) + Coenzyme A
DG(22:5(7Z,10Z,13Z,16Z,19Z)/22:6(4Z,7Z,10Z,13Z,16Z,19Z)/0:0) + Docosahexaenoyl-CoA => TG(22:5(7Z,10Z,13Z,16Z,19Z)/22:6(4Z,7Z,10Z,13Z,16Z,19Z)/22:6(4Z,7Z,10Z,13Z,16Z,19Z)) + Coenzyme A
DG(22:6(4Z,7Z,10Z,13Z,16Z,19Z)/14:0/0:0) + Docosahexaenoyl-CoA => TG(22:6(4Z,7Z,10Z,13Z,16Z,19Z)/14:0/22:6(4Z,7Z,10Z,13Z,16Z,19Z)) + Coenzyme A
DG(22:6(4Z,7Z,10Z,13Z,16Z,19Z)/15:0/0:0) + Docosahexaenoyl-CoA => TG(22:6(4Z,7Z,10Z,13Z,16Z,19Z)/15:0/22:6(4Z,7Z,10Z,13Z,16Z,19Z)) + Coenzyme A
DG(22:6(4Z,7Z,10Z,13Z,16Z,19Z)/16:0/0:0) + Docosahexaenoyl-CoA => TG(22:6(4Z,7Z,10Z,13Z,16Z,19Z)/16:0/22:6(4Z,7Z,10Z,13Z,16Z,19Z)) + Coenzyme A
DG(22:6(4Z,7Z,10Z,13Z,16Z,19Z)/20:0/0:0) + Docosahexaenoyl-CoA => TG(22:6(4Z,7Z,10Z,13Z,16Z,19Z)/20:0/22:6(4Z,7Z,10Z,13Z,16Z,19Z)) + Coenzyme A
DG(22:6(4Z,7Z,10Z,13Z,16Z,19Z)/22:0/0:0) + Docosahexaenoyl-CoA => TG(22:6(4Z,7Z,10Z,13Z,16Z,19Z)/22:0/22:6(4Z,7Z,10Z,13Z,16Z,19Z)) + Coenzyme A
DG(22:6(4Z,7Z,10Z,13Z,16Z,19Z)/24:0/0:0) + Docosahexaenoyl-CoA => TG(22:6(4Z,7Z,10Z,13Z,16Z,19Z)/24:0/22:6(4Z,7Z,10Z,13Z,16Z,19Z)) + Coenzyme A
DG(22:6(4Z,7Z,10Z,13Z,16Z,19Z)/14:1(9Z)/0:0) + Docosahexaenoyl-CoA => TG(22:6(4Z,7Z,10Z,13Z,16Z,19Z)/14:1(9Z)/22:6(4Z,7Z,10Z,13Z,16Z,19Z)) + Coenzyme A
DG(22:6(4Z,7Z,10Z,13Z,16Z,19Z)/18:1(11Z)/0:0) + Docosahexaenoyl-CoA => TG(22:6(4Z,7Z,10Z,13Z,16Z,19Z)/18:1(11Z)/22:6(4Z,7Z,10Z,13Z,16Z,19Z)) + Coenzyme A
DG(22:6(4Z,7Z,10Z,13Z,16Z,19Z)/18:1(9Z)/0:0) + Docosahexaenoyl-CoA => TG(22:6(4Z,7Z,10Z,13Z,16Z,19Z)/18:1(9Z)/22:6(4Z,7Z,10Z,13Z,16Z,19Z)) + Coenzyme A
DG(22:6(4Z,7Z,10Z,13Z,16Z,19Z)/20:1(11Z)/0:0) + Docosahexaenoyl-CoA => TG(22:6(4Z,7Z,10Z,13Z,16Z,19Z)/20:1(11Z)/22:6(4Z,7Z,10Z,13Z,16Z,19Z)) + Coenzyme A
DG(22:6(4Z,7Z,10Z,13Z,16Z,19Z)/20:3(5Z,8Z,11Z)/0:0) + Docosahexaenoyl-CoA => TG(22:6(4Z,7Z,10Z,13Z,16Z,19Z)/20:3(5Z,8Z,11Z)/22:6(4Z,7Z,10Z,13Z,16Z,19Z)) + Coenzyme A
DG(22:6(4Z,7Z,10Z,13Z,16Z,19Z)/22:1(13Z)/0:0) + Docosahexaenoyl-CoA => TG(22:6(4Z,7Z,10Z,13Z,16Z,19Z)/22:1(13Z)/22:6(4Z,7Z,10Z,13Z,16Z,19Z)) + Coenzyme A
DG(22:6(4Z,7Z,10Z,13Z,16Z,19Z)/24:1(15Z)/0:0) + Docosahexaenoyl-CoA => TG(22:6(4Z,7Z,10Z,13Z,16Z,19Z)/24:1(15Z)/22:6(4Z,7Z,10Z,13Z,16Z,19Z)) + Coenzyme A
DG(22:6(4Z,7Z,10Z,13Z,16Z,19Z)/18:3(6Z,9Z,12Z)/0:0) + Docosahexaenoyl-CoA => TG(22:6(4Z,7Z,10Z,13Z,16Z,19Z)/18:3(6Z,9Z,12Z)/22:6(4Z,7Z,10Z,13Z,16Z,19Z)) + Coenzyme A
DG(22:6(4Z,7Z,10Z,13Z,16Z,19Z)/22:2(13Z,16Z)/0:0) + Docosahexaenoyl-CoA => TG(22:6(4Z,7Z,10Z,13Z,16Z,19Z)/22:2(13Z,16Z)/22:6(4Z,7Z,10Z,13Z,16Z,19Z)) + Coenzyme A
DG(22:6(4Z,7Z,10Z,13Z,16Z,19Z)/22:4(7Z,10Z,13Z,16Z)/0:0) + Docosahexaenoyl-CoA => TG(22:6(4Z,7Z,10Z,13Z,16Z,19Z)/22:4(7Z,10Z,13Z,16Z)/22:6(4Z,7Z,10Z,13Z,16Z,19Z)) + Coenzyme A
DG(22:6(4Z,7Z,10Z,13Z,16Z,19Z)/22:5(4Z,7Z,10Z,13Z,16Z)/0:0) + Docosahexaenoyl-CoA => TG(22:6(4Z,7Z,10Z,13Z,16Z,19Z)/22:5(4Z,7Z,10Z,13Z,16Z)/22:6(4Z,7Z,10Z,13Z,16Z,19Z)) + Coenzyme A
DG(22:6(4Z,7Z,10Z,13Z,16Z,19Z)/18:4(6Z,9Z,12Z,15Z)/0:0) + Docosahexaenoyl-CoA => TG(22:6(4Z,7Z,10Z,13Z,16Z,19Z)/18:4(6Z,9Z,12Z,15Z)/22:6(4Z,7Z,10Z,13Z,16Z,19Z)) + Coenzyme A
DG(22:6(4Z,7Z,10Z,13Z,16Z,19Z)/20:4(8Z,11Z,14Z,17Z)/0:0) + Docosahexaenoyl-CoA => TG(22:6(4Z,7Z,10Z,13Z,16Z,19Z)/20:4(8Z,11Z,14Z,17Z)/22:6(4Z,7Z,10Z,13Z,16Z,19Z)) + Coenzyme A
DG(19:0/21:0/0:0) + Lauroyl-CoA => TG(19:0/21:0/12:0) + Coenzyme A
DG(20:0/8:0/0:0) + Heneicosanoyl-CoA => TG(20:0/8:0/21:0) + Coenzyme A
DG(20:0/8:0/0:0) + Tetradecanoyl-CoA  => TG(20:0/8:0/14:0) + Coenzyme A
DG(20:0/13:0/0:0) + Palmityl-CoA => TG(20:0/13:0/16:0) + Coenzyme A
DG(20:0/14:0/0:0) + Lauroyl-CoA => TG(20:0/14:0/12:0) + Coenzyme A
DG(20:0/14:0/0:0) + Nonadecanoyl-CoA => TG(20:0/14:0/19:0) + Coenzyme A
DG(20:0/13:0/0:0) + Pentadecanoyl-CoA => TG(20:0/13:0/15:0) + Coenzyme A
DG(20:0/16:0/0:0) + Heneicosanoyl-CoA => TG(20:0/16:0/21:0) + Coenzyme A
DG(19:0/22:0/0:0) + Pentadecanoyl-CoA => TG(19:0/22:0/15:0) + Coenzyme A
DG(20:0/17:0/0:0) + Tetradecanoyl-CoA  => TG(20:0/17:0/14:0) + Coenzyme A
DG(20:0/17:0/0:0) + Heptadecanoyl-CoA => TG(20:0/17:0/17:0) + Coenzyme A
DG(19:0/22:0/0:0) + Tetradecanoyl-CoA  => TG(19:0/22:0/14:0) + Coenzyme A
DG(20:0/13:0/0:0) + Decanoyl-CoA => TG(20:0/13:0/10:0) + Coenzyme A
DG(20:0/16:0/0:0) + Stearoyl-CoA => TG(20:0/16:0/18:0) + Coenzyme A
DG(19:0/19:0/0:0) + Heneicosanoyl-CoA => TG(19:0/19:0/21:0) + Coenzyme A
DG(20:0/19:0/0:0) + Stearoyl-CoA => TG(20:0/19:0/18:0) + Coenzyme A
DG(20:0/10:0/0:0) + Docosanoyl-CoA => TG(20:0/10:0/22:0) + Coenzyme A
DG(20:0/8:0/0:0) + Docosanoyl-CoA => TG(20:0/8:0/22:0) + Coenzyme A
DG(19:0/22:0/0:0) + Lauroyl-CoA => TG(19:0/22:0/12:0) + Coenzyme A
DG(20:0/16:0/0:0) + Tetradecanoyl-CoA  => TG(20:0/16:0/14:0) + Coenzyme A
DG(19:0/19:0/0:0) + Eicosanoyl-CoA => TG(19:0/19:0/20:0) + Coenzyme A
DG(20:0/12:0/0:0) + Octanoyl-CoA => TG(20:0/12:0/8:0) + Coenzyme A
DG(20:0/17:0/0:0) + Nonadecanoyl-CoA => TG(20:0/17:0/19:0) + Coenzyme A
DG(19:0/22:0/0:0) + Docosanoyl-CoA => TG(19:0/22:0/22:0) + Coenzyme A
DG(20:0/16:0/0:0) + Tridecanoyl-CoA => TG(20:0/16:0/13:0) + Coenzyme A
DG(19:0/21:0/0:0) + Tetradecanoyl-CoA  => TG(19:0/21:0/14:0) + Coenzyme A
DG(20:0/15:0/0:0) + Decanoyl-CoA => TG(20:0/15:0/10:0) + Coenzyme A
DG(20:0/20:0/0:0) + Octanoyl-CoA => TG(20:0/20:0/8:0) + Coenzyme A
DG(20:0/15:0/0:0) + Stearoyl-CoA => TG(20:0/15:0/18:0) + Coenzyme A
DG(20:0/16:0/0:0) + Nonadecanoyl-CoA => TG(20:0/16:0/19:0) + Coenzyme A
DG(20:0/10:0/0:0) + Nonadecanoyl-CoA => TG(20:0/10:0/19:0) + Coenzyme A
DG(20:0/14:0/0:0) + Heneicosanoyl-CoA => TG(20:0/14:0/21:0) + Coenzyme A
DG(20:0/19:0/0:0) + Pentadecanoyl-CoA => TG(20:0/19:0/15:0) + Coenzyme A
DG(20:0/18:0/0:0) + Heptadecanoyl-CoA => TG(20:0/18:0/17:0) + Coenzyme A
DG(20:0/16:0/0:0) + Decanoyl-CoA => TG(20:0/16:0/10:0) + Coenzyme A
DG(19:0/21:0/0:0) + Pentadecanoyl-CoA => TG(19:0/21:0/15:0) + Coenzyme A
DG(20:0/15:0/0:0) + Palmityl-CoA => TG(20:0/15:0/16:0) + Coenzyme A
DG(20:0/18:0/0:0) + Pentadecanoyl-CoA => TG(20:0/18:0/15:0) + Coenzyme A
DG(20:0/13:0/0:0) + Octanoyl-CoA => TG(20:0/13:0/8:0) + Coenzyme A
DG(19:0/20:0/0:0) + Heneicosanoyl-CoA => TG(19:0/20:0/21:0) + Coenzyme A
DG(19:0/19:0/0:0) + Docosanoyl-CoA => TG(19:0/19:0/22:0) + Coenzyme A
DG(19:0/22:0/0:0) + Decanoyl-CoA => TG(19:0/22:0/10:0) + Coenzyme A
DG(20:0/8:0/0:0) + Palmityl-CoA => TG(20:0/8:0/16:0) + Coenzyme A
DG(20:0/17:0/0:0) + Heneicosanoyl-CoA => TG(20:0/17:0/21:0) + Coenzyme A
DG(20:0/20:0/0:0) + Stearoyl-CoA => TG(20:0/20:0/18:0) + Coenzyme A
DG(19:0/22:0/0:0) + Stearoyl-CoA => TG(19:0/22:0/18:0) + Coenzyme A
DG(20:0/13:0/0:0) + Docosanoyl-CoA => TG(20:0/13:0/22:0) + Coenzyme A
DG(20:0/15:0/0:0) + Heptadecanoyl-CoA => TG(20:0/15:0/17:0) + Coenzyme A
DG(20:0/16:0/0:0) + Octanoyl-CoA => TG(20:0/16:0/8:0) + Coenzyme A
DG(20:0/8:0/0:0) + Pentadecanoyl-CoA => TG(20:0/8:0/15:0) + Coenzyme A
DG(20:0/19:0/0:0) + Heptadecanoyl-CoA => TG(20:0/19:0/17:0) + Coenzyme A
DG(19:0/22:0/0:0) + Tridecanoyl-CoA => TG(19:0/22:0/13:0) + Coenzyme A
DG(20:0/18:0/0:0) + Octanoyl-CoA => TG(20:0/18:0/8:0) + Coenzyme A
DG(20:0/14:0/0:0) + Palmityl-CoA => TG(20:0/14:0/16:0) + Coenzyme A
DG(20:0/12:0/0:0) + Nonadecanoyl-CoA => TG(20:0/12:0/19:0) + Coenzyme A
DG(20:0/17:0/0:0) + Tridecanoyl-CoA => TG(20:0/17:0/13:0) + Coenzyme A
DG(20:0/10:0/0:0) + Palmityl-CoA => TG(20:0/10:0/16:0) + Coenzyme A
DG(20:0/10:0/0:0) + Tetradecanoyl-CoA  => TG(20:0/10:0/14:0) + Coenzyme A
DG(20:0/14:0/0:0) + Tetradecanoyl-CoA  => TG(20:0/14:0/14:0) + Coenzyme A
DG(20:0/10:0/0:0) + Pentadecanoyl-CoA => TG(20:0/10:0/15:0) + Coenzyme A
DG(20:0/16:0/0:0) + Palmityl-CoA => TG(20:0/16:0/16:0) + Coenzyme A
DG(20:0/19:0/0:0) + Tridecanoyl-CoA => TG(20:0/19:0/13:0) + Coenzyme A
DG(19:0/21:0/0:0) + Heptadecanoyl-CoA => TG(19:0/21:0/17:0) + Coenzyme A
DG(20:0/12:0/0:0) + Palmityl-CoA => TG(20:0/12:0/16:0) + Coenzyme A
DG(20:0/17:0/0:0) + Docosanoyl-CoA => TG(20:0/17:0/22:0) + Coenzyme A
DG(20:0/16:0/0:0) + Pentadecanoyl-CoA => TG(20:0/16:0/15:0) + Coenzyme A
DG(20:0/14:0/0:0) + Tridecanoyl-CoA => TG(20:0/14:0/13:0) + Coenzyme A
DG(20:0/17:0/0:0) + Octanoyl-CoA => TG(20:0/17:0/8:0) + Coenzyme A
DG(20:0/12:0/0:0) + Stearoyl-CoA => TG(20:0/12:0/18:0) + Coenzyme A
DG(20:0/18:0/0:0) + Stearoyl-CoA => TG(20:0/18:0/18:0) + Coenzyme A
DG(20:0/17:0/0:0) + Stearoyl-CoA => TG(20:0/17:0/18:0) + Coenzyme A
DG(20:0/8:0/0:0) + Tridecanoyl-CoA => TG(20:0/8:0/13:0) + Coenzyme A
DG(20:0/15:0/0:0) + Octanoyl-CoA => TG(20:0/15:0/8:0) + Coenzyme A
DG(20:0/8:0/0:0) + Decanoyl-CoA => TG(20:0/8:0/10:0) + Coenzyme A
DG(19:0/22:0/0:0) + Palmityl-CoA => TG(19:0/22:0/16:0) + Coenzyme A
DG(20:0/14:0/0:0) + Stearoyl-CoA => TG(20:0/14:0/18:0) + Coenzyme A
DG(19:0/21:0/0:0) + Eicosanoyl-CoA => TG(19:0/21:0/20:0) + Coenzyme A
DG(20:0/10:0/0:0) + Heneicosanoyl-CoA => TG(20:0/10:0/21:0) + Coenzyme A
DG(19:0/21:0/0:0) + Octanoyl-CoA => TG(19:0/21:0/8:0) + Coenzyme A
DG(20:0/17:0/0:0) + Palmityl-CoA => TG(20:0/17:0/16:0) + Coenzyme A
DG(20:0/16:0/0:0) + Lauroyl-CoA => TG(20:0/16:0/12:0) + Coenzyme A
DG(20:0/19:0/0:0) + Decanoyl-CoA => TG(20:0/19:0/10:0) + Coenzyme A
DG(20:0/20:0/0:0) + Heptadecanoyl-CoA => TG(20:0/20:0/17:0) + Coenzyme A
DG(20:0/12:0/0:0) + Heptadecanoyl-CoA => TG(20:0/12:0/17:0) + Coenzyme A
DG(20:0/20:0/0:0) + Palmityl-CoA => TG(20:0/20:0/16:0) + Coenzyme A
DG(20:0/14:0/0:0) + Pentadecanoyl-CoA => TG(20:0/14:0/15:0) + Coenzyme A
DG(20:0/19:0/0:0) + Palmityl-CoA => TG(20:0/19:0/16:0) + Coenzyme A
DG(20:0/17:0/0:0) + Pentadecanoyl-CoA => TG(20:0/17:0/15:0) + Coenzyme A
DG(19:0/21:0/0:0) + Heneicosanoyl-CoA => TG(19:0/21:0/21:0) + Coenzyme A
DG(20:0/15:0/0:0) + Heneicosanoyl-CoA => TG(20:0/15:0/21:0) + Coenzyme A
DG(20:0/15:0/0:0) + Tetradecanoyl-CoA  => TG(20:0/15:0/14:0) + Coenzyme A
DG(20:0/18:0/0:0) + Tridecanoyl-CoA => TG(20:0/18:0/13:0) + Coenzyme A
DG(19:0/22:0/0:0) + Heptadecanoyl-CoA => TG(19:0/22:0/17:0) + Coenzyme A
DG(20:0/20:0/0:0) + Decanoyl-CoA => TG(20:0/20:0/10:0) + Coenzyme A
DG(20:0/18:0/0:0) + Nonadecanoyl-CoA => TG(20:0/18:0/19:0) + Coenzyme A
DG(20:0/19:0/0:0) + Tetradecanoyl-CoA  => TG(20:0/19:0/14:0) + Coenzyme A
DG(20:0/17:0/0:0) + Lauroyl-CoA => TG(20:0/17:0/12:0) + Coenzyme A
DG(20:0/8:0/0:0) + Nonadecanoyl-CoA => TG(20:0/8:0/19:0) + Coenzyme A
DG(20:0/20:0/0:0) + Tetradecanoyl-CoA  => TG(20:0/20:0/14:0) + Coenzyme A
DG(19:0/20:0/0:0) + Docosanoyl-CoA => TG(19:0/20:0/22:0) + Coenzyme A
DG(20:0/10:0/0:0) + Heptadecanoyl-CoA => TG(20:0/10:0/17:0) + Coenzyme A
DG(20:0/17:0/0:0) + Decanoyl-CoA => TG(20:0/17:0/10:0) + Coenzyme A
DG(20:0/14:0/0:0) + Heptadecanoyl-CoA => TG(20:0/14:0/17:0) + Coenzyme A
DG(20:0/15:0/0:0) + Nonadecanoyl-CoA => TG(20:0/15:0/19:0) + Coenzyme A
DG(20:0/13:0/0:0) + Heneicosanoyl-CoA => TG(20:0/13:0/21:0) + Coenzyme A
DG(20:0/12:0/0:0) + Docosanoyl-CoA => TG(20:0/12:0/22:0) + Coenzyme A
DG(20:0/18:0/0:0) + Decanoyl-CoA => TG(20:0/18:0/10:0) + Coenzyme A
DG(19:0/21:0/0:0) + Docosanoyl-CoA => TG(19:0/21:0/22:0) + Coenzyme A
DG(19:0/21:0/0:0) + Tridecanoyl-CoA => TG(19:0/21:0/13:0) + Coenzyme A
DG(20:0/20:0/0:0) + Pentadecanoyl-CoA => TG(20:0/20:0/15:0) + Coenzyme A
DG(20:0/13:0/0:0) + Heptadecanoyl-CoA => TG(20:0/13:0/17:0) + Coenzyme A
DG(20:0/18:0/0:0) + Tetradecanoyl-CoA  => TG(20:0/18:0/14:0) + Coenzyme A
DG(20:0/12:0/0:0) + Tridecanoyl-CoA => TG(20:0/12:0/13:0) + Coenzyme A
DG(19:0/22:0/0:0) + Octanoyl-CoA => TG(19:0/22:0/8:0) + Coenzyme A
DG(19:0/22:0/0:0) + Eicosanoyl-CoA => TG(19:0/22:0/20:0) + Coenzyme A
DG(20:0/19:0/0:0) + Docosanoyl-CoA => TG(20:0/19:0/22:0) + Coenzyme A
DG(20:0/8:0/0:0) + Heptadecanoyl-CoA => TG(20:0/8:0/17:0) + Coenzyme A
DG(20:0/12:0/0:0) + Tetradecanoyl-CoA  => TG(20:0/12:0/14:0) + Coenzyme A
DG(20:0/8:0/0:0) + Lauroyl-CoA => TG(20:0/8:0/12:0) + Coenzyme A
DG(20:0/12:0/0:0) + Decanoyl-CoA => TG(20:0/12:0/10:0) + Coenzyme A
DG(20:0/18:0/0:0) + Lauroyl-CoA => TG(20:0/18:0/12:0) + Coenzyme A
DG(20:0/20:0/0:0) + Nonadecanoyl-CoA => TG(20:0/20:0/19:0) + Coenzyme A
DG(20:0/16:0/0:0) + Heptadecanoyl-CoA => TG(20:0/16:0/17:0) + Coenzyme A
DG(20:0/8:0/0:0) + Stearoyl-CoA => TG(20:0/8:0/18:0) + Coenzyme A
DG(20:0/19:0/0:0) + Octanoyl-CoA => TG(20:0/19:0/8:0) + Coenzyme A
DG(20:0/12:0/0:0) + Heneicosanoyl-CoA => TG(20:0/12:0/21:0) + Coenzyme A
DG(20:0/19:0/0:0) + Lauroyl-CoA => TG(20:0/19:0/12:0) + Coenzyme A
DG(20:0/19:0/0:0) + Nonadecanoyl-CoA => TG(20:0/19:0/19:0) + Coenzyme A
DG(20:0/18:0/0:0) + Heneicosanoyl-CoA => TG(20:0/18:0/21:0) + Coenzyme A
DG(20:0/15:0/0:0) + Lauroyl-CoA => TG(20:0/15:0/12:0) + Coenzyme A
DG(20:0/8:0/0:0) + Octanoyl-CoA => TG(20:0/8:0/8:0) + Coenzyme A
DG(20:0/13:0/0:0) + Nonadecanoyl-CoA => TG(20:0/13:0/19:0) + Coenzyme A
DG(20:0/14:0/0:0) + Decanoyl-CoA => TG(20:0/14:0/10:0) + Coenzyme A
DG(20:0/19:0/0:0) + Heneicosanoyl-CoA => TG(20:0/19:0/21:0) + Coenzyme A
DG(20:0/12:0/0:0) + Pentadecanoyl-CoA => TG(20:0/12:0/15:0) + Coenzyme A
DG(20:0/15:0/0:0) + Tridecanoyl-CoA => TG(20:0/15:0/13:0) + Coenzyme A
DG(20:0/10:0/0:0) + Octanoyl-CoA => TG(20:0/10:0/8:0) + Coenzyme A
DG(20:0/13:0/0:0) + Tridecanoyl-CoA => TG(20:0/13:0/13:0) + Coenzyme A
DG(19:0/21:0/0:0) + Stearoyl-CoA => TG(19:0/21:0/18:0) + Coenzyme A
DG(20:0/13:0/0:0) + Stearoyl-CoA => TG(20:0/13:0/18:0) + Coenzyme A
DG(19:0/21:0/0:0) + Decanoyl-CoA => TG(19:0/21:0/10:0) + Coenzyme A
DG(20:0/10:0/0:0) + Lauroyl-CoA => TG(20:0/10:0/12:0) + Coenzyme A
DG(20:0/10:0/0:0) + Stearoyl-CoA => TG(20:0/10:0/18:0) + Coenzyme A
DG(20:0/10:0/0:0) + Tridecanoyl-CoA => TG(20:0/10:0/13:0) + Coenzyme A
DG(20:0/13:0/0:0) + Lauroyl-CoA => TG(20:0/13:0/12:0) + Coenzyme A
DG(20:0/20:0/0:0) + Tridecanoyl-CoA => TG(20:0/20:0/13:0) + Coenzyme A
DG(20:0/10:0/0:0) + Decanoyl-CoA => TG(20:0/10:0/10:0) + Coenzyme A
DG(20:0/13:0/0:0) + Tetradecanoyl-CoA  => TG(20:0/13:0/14:0) + Coenzyme A
DG(20:0/12:0/0:0) + Lauroyl-CoA => TG(20:0/12:0/12:0) + Coenzyme A
DG(20:0/18:0/0:0) + Palmityl-CoA => TG(20:0/18:0/16:0) + Coenzyme A
DG(20:0/14:0/0:0) + Octanoyl-CoA => TG(20:0/14:0/8:0) + Coenzyme A
DG(19:0/21:0/0:0) + Palmityl-CoA => TG(19:0/21:0/16:0) + Coenzyme A
DG(19:0/20:0/0:0) + Eicosanoyl-CoA => TG(19:0/20:0/20:0) + Coenzyme A
DG(20:0/20:0/0:0) + Lauroyl-CoA => TG(20:0/20:0/12:0) + Coenzyme A
DG(20:0/15:0/0:0) + Pentadecanoyl-CoA => TG(20:0/15:0/15:0) + Coenzyme A
DG(19:0/22:0/0:0) + Heneicosanoyl-CoA => TG(19:0/22:0/21:0) + Coenzyme A
DG(21:0/14:0/0:0) + Docosanoyl-CoA => TG(21:0/14:0/22:0) + Coenzyme A
DG(21:0/10:0/0:0) + Decanoyl-CoA => TG(21:0/10:0/10:0) + Coenzyme A
DG(20:0/21:0/0:0) + Heptadecanoyl-CoA => TG(20:0/21:0/17:0) + Coenzyme A
DG(21:0/21:0/0:0) + Tridecanoyl-CoA => TG(21:0/21:0/13:0) + Coenzyme A
DG(21:0/10:0/0:0) + Stearoyl-CoA => TG(21:0/10:0/18:0) + Coenzyme A
DG(20:0/21:0/0:0) + Octanoyl-CoA => TG(20:0/21:0/8:0) + Coenzyme A
DG(20:0/21:0/0:0) + Stearoyl-CoA => TG(20:0/21:0/18:0) + Coenzyme A
DG(20:0/22:0/0:0) + Nonadecanoyl-CoA => TG(20:0/22:0/19:0) + Coenzyme A
DG(21:0/14:0/0:0) + Tetradecanoyl-CoA  => TG(21:0/14:0/14:0) + Coenzyme A
DG(21:0/10:0/0:0) + Tridecanoyl-CoA => TG(21:0/10:0/13:0) + Coenzyme A
DG(21:0/21:0/0:0) + Decanoyl-CoA => TG(21:0/21:0/10:0) + Coenzyme A
DG(21:0/13:0/0:0) + Stearoyl-CoA => TG(21:0/13:0/18:0) + Coenzyme A
DG(21:0/14:0/0:0) + Tridecanoyl-CoA => TG(21:0/14:0/13:0) + Coenzyme A
DG(21:0/13:0/0:0) + Eicosanoyl-CoA => TG(21:0/13:0/20:0) + Coenzyme A
DG(21:0/21:0/0:0) + Octanoyl-CoA => TG(21:0/21:0/8:0) + Coenzyme A
DG(21:0/12:0/0:0) + Tetradecanoyl-CoA  => TG(21:0/12:0/14:0) + Coenzyme A
DG(20:0/21:0/0:0) + Tridecanoyl-CoA => TG(20:0/21:0/13:0) + Coenzyme A
DG(21:0/13:0/0:0) + Heptadecanoyl-CoA => TG(21:0/13:0/17:0) + Coenzyme A
DG(21:0/17:0/0:0) + Tridecanoyl-CoA => TG(21:0/17:0/13:0) + Coenzyme A
DG(21:0/13:0/0:0) + Decanoyl-CoA => TG(21:0/13:0/10:0) + Coenzyme A
DG(21:0/14:0/0:0) + Palmityl-CoA => TG(21:0/14:0/16:0) + Coenzyme A
DG(21:0/14:0/0:0) + Decanoyl-CoA => TG(21:0/14:0/10:0) + Coenzyme A
DG(21:0/15:0/0:0) + Pentadecanoyl-CoA => TG(21:0/15:0/15:0) + Coenzyme A
DG(21:0/10:0/0:0) + Heptadecanoyl-CoA => TG(21:0/10:0/17:0) + Coenzyme A
DG(21:0/16:0/0:0) + Decanoyl-CoA => TG(21:0/16:0/10:0) + Coenzyme A
DG(21:0/12:0/0:0) + Tridecanoyl-CoA => TG(21:0/12:0/13:0) + Coenzyme A
DG(21:0/14:0/0:0) + Heptadecanoyl-CoA => TG(21:0/14:0/17:0) + Coenzyme A
DG(21:0/8:0/0:0) + Tridecanoyl-CoA => TG(21:0/8:0/13:0) + Coenzyme A
DG(21:0/15:0/0:0) + Octanoyl-CoA => TG(21:0/15:0/8:0) + Coenzyme A
DG(21:0/16:0/0:0) + Pentadecanoyl-CoA => TG(21:0/16:0/15:0) + Coenzyme A
DG(21:0/16:0/0:0) + Stearoyl-CoA => TG(21:0/16:0/18:0) + Coenzyme A
DG(21:0/16:0/0:0) + Tetradecanoyl-CoA  => TG(21:0/16:0/14:0) + Coenzyme A
DG(21:0/8:0/0:0) + Lauroyl-CoA => TG(21:0/8:0/12:0) + Coenzyme A
DG(21:0/12:0/0:0) + Octanoyl-CoA => TG(21:0/12:0/8:0) + Coenzyme A
DG(21:0/15:0/0:0) + Tridecanoyl-CoA => TG(21:0/15:0/13:0) + Coenzyme A
DG(21:0/8:0/0:0) + Palmityl-CoA => TG(21:0/8:0/16:0) + Coenzyme A
DG(21:0/16:0/0:0) + Eicosanoyl-CoA => TG(21:0/16:0/20:0) + Coenzyme A
DG(21:0/8:0/0:0) + Decanoyl-CoA => TG(21:0/8:0/10:0) + Coenzyme A
DG(21:0/12:0/0:0) + Lauroyl-CoA => TG(21:0/12:0/12:0) + Coenzyme A
DG(20:0/22:0/0:0) + Lauroyl-CoA => TG(20:0/22:0/12:0) + Coenzyme A
DG(20:0/22:0/0:0) + Tridecanoyl-CoA => TG(20:0/22:0/13:0) + Coenzyme A
DG(21:0/16:0/0:0) + Nonadecanoyl-CoA => TG(21:0/16:0/19:0) + Coenzyme A
DG(21:0/14:0/0:0) + Eicosanoyl-CoA => TG(21:0/14:0/20:0) + Coenzyme A
DG(21:0/13:0/0:0) + Tetradecanoyl-CoA  => TG(21:0/13:0/14:0) + Coenzyme A
DG(21:0/8:0/0:0) + Docosanoyl-CoA => TG(21:0/8:0/22:0) + Coenzyme A